One subsystem of Path2Models BMID000000140870, a genome-scale metabolic model of Yersinia pestis (strain D106004): 17 reactions and 27 genes.
The model assigns no subsystems; reactions are grouped by the KEGG pathway of their KEGG reaction, so a group may be only a fragment of its pathway. Arrows are two-way because the pipeline did not curate directions.

1. Butanoyl-CoA:oxygen 2-oxidoreductase, EC 1.3.3.6, 1.3.8.1, 1.3.8.7, 1.3.99.-, 1.3.99.2, 1.3.99.3
   H(+) + crotonoyl-CoA(4-) + FADH2 ⇌ H(+) + butanoyl-CoA + FAD  (intracellular)
   Genes: YPD4_2838

2. butanal:NAD+ oxidoreductase (CoA-acylating), EC 1.2.1.10, 1.2.1.57
   H(+) + NADH(2-) + butanoyl-CoA ⇌ butanal + CoA + NAD(+)  (intracellular)
   Genes: YPD4_1917

3. (S)-3-Hydroxybutanoyl-CoA:NAD+ oxidoreductase, EC 1.1.1.157, 1.1.1.211, 1.1.1.35
   H(+) + NADH(2-) + acetoacetyl-CoA(4-) ⇌ (S)-3-hydroxybutanoyl-CoA(4-) + NAD(+)  (intracellular)
   Genes: YPD4_2542 or YPD4_3315

4. (S)-3-Hydroxybutanoyl-CoA hydro-lyase, EC 4.2.1.-, 4.2.1.116, 4.2.1.17, 4.2.1.55
   H2O + crotonoyl-CoA(4-) ⇌ (S)-3-hydroxybutanoyl-CoA(4-)  (intracellular)
   Genes: YPD4_2542 or YPD4_3315

5. (S)-3-Hydroxybutanoyl-CoA 3-epimerase, EC 5.1.2.3
   (R)-3-hydroxybutanoyl-CoA(4-) ⇌ (S)-3-hydroxybutanoyl-CoA(4-)  (intracellular)
   Genes: YPD4_2542 or YPD4_3315

6. (S)-3-Hydroxybutanoyl-CoA:NADP+ oxidoreductase, EC 1.1.1.157, 1.1.1.35
   H(+) + acetoacetyl-CoA(4-) + NADPH ⇌ (S)-3-hydroxybutanoyl-CoA(4-) + NADP(+)  (intracellular)
   Genes: YPD4_2542 or YPD4_3315

7. Succinate-semialdehyde:NADP+ oxidoreductase, EC 1.2.1.16, 1.2.1.79
   2 H(+) + succinate(2-) + NADPH ⇌ 4-oxobutanoate + H2O + NADP(+)  (intracellular)
   Genes: YPD4_1140 or YPD4_3159

8. Succinate-semialdehyde:NAD+ oxidoreductase, EC 1.2.1.16, 1.2.1.24
   2 H(+) + NADH(2-) + succinate(2-) ⇌ 4-oxobutanoate + H2O + NAD(+)  (intracellular)
   Genes: YPD4_1140 or YPD4_3159

9. (R)-Malate:NAD+ oxidoreductase (decarboxylating), EC 1.1.1.83
   (R)-malate(2-) + NAD(+) ⇌ NADH(2-) + CO(2) + pyruvate  (intracellular)
   Genes: YPD4_2181

10. pyruvate:pyruvate acetaldehydetransferase (decarboxylating), EC 2.2.1.6, 4.1.3.18
   H(+) + 2 pyruvate ⇌ CO(2) + 2-acetyllactate  (intracellular)
   Genes: YPD4_0471 or YPD4_0472 or YPD4_2007 or YPD4_2008 or YPD4_3435

11. pyruvate:ferredoxin 2-oxidoreductase (CoA-acetylating), EC 1.2.7.-, 1.2.7.1
   H(+) + CO(2) + reduced ferredoxin + acetyl-CoA(4-) ⇌ CoA + oxidized ferredoxin + pyruvate  (intracellular)
   Genes: YPD4_1226 or YPD4_3001 or YPD4_3002 or YPD4_3003 or YPD4_3451 or YPD4_2043

12. Acetyl-CoA:formate C-acetyltransferase, EC 1.97.1.4, 2.3.1.54
   CoA + pyruvate ⇌ acetyl-CoA(4-) + formate  (intracellular)
   Genes: YPD4_1226 or YPD4_3001 or YPD4_3002 or YPD4_3003 or YPD4_3451

13. acetyl-CoA:acetoacetyl-CoA C-acetyltransferase (thioester-hydrolysing, carboxymethyl-forming), EC 2.3.3.10, 4.1.3.5
   H(+) + CoA + (3S)-3-hydroxy-3-methylglutaryl-CoA(5-) ⇌ acetoacetyl-CoA(4-) + H2O + acetyl-CoA(4-)  (intracellular)
   Genes: YPD4_1294

14. 4-aminobutyrate transaminase (pyruvate dependent), EC 2.6.1.-, 2.6.1.96
   4-oxobutanoate + L-alanine zwitterion ⇌ 4-aminobutanoate + pyruvate  (intracellular)
   Genes: YPD4_2230

15. 4-aminobutanoate:2-oxoglutarate aminotransferase, EC 2.6.1.19
   4-oxobutanoate + L-glutamate ⇌ 4-aminobutanoate + 2-oxoglutarate  (intracellular)
   Genes: YPD4_2230

16. Butanoyl-CoA:(acceptor) 2,3-oxidoreductase, EC 1.3.1.44, 1.3.8.1, 1.3.99.2
   H(+) + NADH(2-) + crotonoyl-CoA(4-) ⇌ butanoyl-CoA + NAD(+)  (intracellular)
   Genes: YPD4_2838

17. Succinate:ubiquinone oxidoreductase, EC 1.3.5.1
   succinate(2-) + Ubiquinone ⇌ Ubiquinol + fumarate(2-)  (intracellular)
   Genes: YPD4_0309 or YPD4_0310 or YPD4_0311 or YPD4_0312 or YPD4_0965 or YPD4_0966 or YPD4_0967

Subsystem: Butanoate metabolism